Chlorocyclohexane and chlorobenzene degradation in Thermincola carboxydiphila
Subsystem of Thermincola_ferriacetica (FreilichLab/Supplementary_methanogenesis), a genome-scale metabolic model of Thermincola carboxydiphila. It holds 4 reactions.
The model file names no subsystems; reactions are grouped by the subsystem or pathway that their identifiers have in BiGG, VMH, KEGG or MetaCyc, so a group may be only a fragment of its pathway.

1. benzene,NADH:oxygene 1,2-oxidoreductase, EC 1.14.12.3
   Benzene + H+ + NADH + O2 -> cis-Benzeneglycol + NAD  (cytosol_0)

2. cis-1,2-dihydrobenzene-1,2-diol:NAD+ oxidoreductase, EC 1.3.1.19
   cis-Benzeneglycol + NAD -> Catechol + H+ + NADH  (cytosol_0)

3. phenol hydroxylase
   Benzene + H+ + NADH + O2 -> H2O + NAD + Phenol  (cytosol_0)

4. phenol hydroxylase, EC 1.14.13.M20
   H+ + NADH + O2 + Phenol -> Catechol + H2O + NAD  (cytosol_0)